B_wexlerae (DriesClose/Validation-PaRMMoSaHN): 5'-deoxyadenosine degradation II
Organism: an organism or community that the file does not name
4 reactions and 1 gene.

1. S-Adenosyl-L-homocysteine homocysteinylribohydrolase, EC 3.2.2.9
   H2O + S-Adenosyl-homocysteine <=> Adenine + S-Ribosylhomocysteine  (cytosol)
   Genes: KMAKEL_06485

2. Methylthioadenosine methylthioribohydrolase, EC 3.2.2.9, 3.2.2.16
   H2O + 5-Methylthioadenosine <=> Adenine + 5-Methylthio-D-ribose  (cytosol)
   Genes: KMAKEL_06485

3. 5'-deoxyadenosine nuclosidase, EC 3.2.2.9
   H2O + 5'-Deoxyadenosine <=> Adenine + 5'-deoxyribose  (cytosol)
   Genes: KMAKEL_06485

4. 5'-deoxyadenosine nuclosidase, EC 3.2.2.9
   H2O + 5'-Deoxyadenosine <=> Adenine + 5-Deoxy-D-ribose  (cytosol)
   Genes: KMAKEL_06485